One subsystem of EMBL GEMs Staphylococcus simulans FDAARGOS 124, a genome-scale metabolic model of Staphylococcus simulans FDAARGOS 124: 74 reactions and 23 genes.
The model file names no subsystems; reactions are grouped by the subsystem or pathway that their identifiers have in BiGG, VMH, KEGG or MetaCyc, so a group may be only a fragment of its pathway.

1. 2-Acyl-sn-glycero-3-phosphatidate (n-C12:0) transporter via facilitated diffusion (periplasm)
   2-dodecanoyl-sn-glycerol 3-phosphate [periplasm] => 2-dodecanoyl-sn-glycerol 3-phosphate [cytosol]

2. 2-Acyl-sn-glycero-3-phosphatidate (n-C14:0) transporter via facilitated diffusion (periplasm)
   2-tetradecanoyl-sn-glycerol 3-phosphate [periplasm] => 2-tetradecanoyl-sn-glycerol 3-phosphate [cytosol]

3. 2-Acyl-sn-glycero-3-phosphatidate (n-C16:0) transporter via facilitated diffusion (periplasm)
   2-hexadecanoyl-sn-glycerol 3-phosphate [periplasm] => 2-hexadecanoyl-sn-glycerol 3-phosphate [cytosol]

4. 2-Acyl-sn-glycero-3-phosphatidate (n-C16:1) transporter via facilitated diffusion (periplasm)
   2-hexadec-9-enoyl-sn-glycerol 3-phosphate [periplasm] => 2-hexadec-9-enoyl-sn-glycerol 3-phosphate [cytosol]

5. 2-Acyl-sn-glycero-3-phosphatidate (n-C18:0) transporter via facilitated diffusion (periplasm)
   2-octadecanoyl-sn-glycerol 3-phosphate [periplasm] => 2-octadecanoyl-sn-glycerol 3-phosphate [cytosol]

6. 2-Acyl-sn-glycero-3-phosphatidate (n-C18:1) transporter via facilitated diffusion (periplasm)
   2-octadec-11-enoyl-sn-glycerol 3-phosphate [periplasm] => 2-octadec-11-enoyl-sn-glycerol 3-phosphate [cytosol]

7. 2-Acyl-sn-glycero-3-phosphoethanolamine (n-C12:0) transporter via facilitated diffusion (periplasm)
   2-Acyl-sn-glycero-3-phosphoethanolamine (n-C12:0) [periplasm] => 2-Acyl-sn-glycero-3-phosphoethanolamine (n-C12:0) [cytosol]

8. 2-Acyl-sn-glycero-3-phosphoethanolamine (n-C14:0) transporter via facilitated diffusion (periplasm)
   2-Acyl-sn-glycero-3-phosphoethanolamine (n-C14:0) [periplasm] => 2-Acyl-sn-glycero-3-phosphoethanolamine (n-C14:0) [cytosol]

9. 2-Acyl-sn-glycero-3-phosphoethanolamine (n-C14:1) transporter via facilitated diffusion (periplasm)
   2-Acyl-sn-glycero-3-phosphoethanolamine (n-C14:1) [periplasm] => 2-Acyl-sn-glycero-3-phosphoethanolamine (n-C14:1) [cytosol]

10. 2-Acyl-sn-glycero-3-phosphoethanolamine (n-C16:0) transporter via facilitated diffusion (periplasm)
   2-Acyl-sn-glycero-3-phosphoethanolamine (n-C16:0) [periplasm] => 2-Acyl-sn-glycero-3-phosphoethanolamine (n-C16:0) [cytosol]

11. 2-Acyl-sn-glycero-3-phosphoethanolamine (n-C16:1) transporter via facilitated diffusion (periplasm)
   2-Acyl-sn-glycero-3-phosphoethanolamine (n-C16:1) [periplasm] => 2-Acyl-sn-glycero-3-phosphoethanolamine (n-C16:1) [cytosol]

12. 2-Acyl-sn-glycero-3-phosphoethanolamine (n-C18:0) transporter via facilitated diffusion (periplasm)
   2-Acyl-sn-glycero-3-phosphoethanolamine (n-C18:0) [periplasm] => 2-Acyl-sn-glycero-3-phosphoethanolamine (n-C18:0) [cytosol]

13. 2-Acyl-sn-glycero-3-phosphoethanolamine (n-C18:1) transporter via facilitated diffusion (periplasm)
   2-Acyl-sn-glycero-3-phosphoethanolamine (n-C18:1) [periplasm] => 2-Acyl-sn-glycero-3-phosphoethanolamine (n-C18:1) [cytosol]

14. 2DHGLCNkt tpp
   H+ [periplasm] + 2-Dehydro-D-gluconate [periplasm] => H+ [cytosol] + 2-Dehydro-D-gluconate [cytosol]

15. 3OXOADPt LPAREN pp RPAREN
   H+ [periplasm] + 3-Oxoadipate [periplasm] <=> H+ [cytosol] + 3-Oxoadipate [cytosol]

16. N-acetylmuramate transport via PEP:Pyr PTS (periplasm)
   Phosphoenolpyruvate [cytosol] + N-Acetylmuramate [periplasm] => N-acetylmuramate 6-phosphate [cytosol] + Pyruvate [cytosol]

17. D-alanyl-D-alanine (DalaDala) transport via ABC system (periplasm)
   ATP [cytosol] + H2O [cytosol] + D-Alanyl-D-alanine [periplasm] => ADP [cytosol] + D-Alanyl-D-alanine [cytosol] + H+ [cytosol] + Phosphate [cytosol]

18. L-alanine transport in via proton symport (periplasm)
   L-Alanine [periplasm] + H+ [periplasm] => L-Alanine [cytosol] + H+ [cytosol]
   Genes: WP_061054615.1 or WP_061055189.1

19. Allantoin transport in via proton symport (periplasm)
   Allantoin [periplasm] + H+ [periplasm] <=> Allantoin [cytosol] + H+ [cytosol]
   Genes: WP_061055222.1

20. L-asparate transport via proton symport (3 H) (periplasm)
   L-Aspartate [periplasm] + 3 H+ [periplasm] => L-Aspartate [cytosol] + 3 H+ [cytosol]
   Genes: WP_061055148.1

21. L-aspartate transport in via proton symport (periplasm)
   L-Aspartate [periplasm] + H+ [periplasm] => L-Aspartate [cytosol] + H+ [cytosol]
   Genes: MUA87_RS05190

22. Beta-alanine transport in via proton symport (periplasm)
   Beta-Alanine [periplasm] + H+ [periplasm] => Beta-Alanine [cytosol] + H+ [cytosol]
   Genes: WP_061054615.1 or WP_061055189.1

23. L-Cysteinylglycine (Cys-Gly) transport via ABC system (periplasm)
   ATP [cytosol] + H2O [cytosol] + Cys-Gly [periplasm] => ADP [cytosol] + Cys-Gly [cytosol] + H+ [cytosol] + Phosphate [cytosol]

24. CITt kt
   Citrate [periplasm] + H+ [periplasm] => Citrate [cytosol] + H+ [cytosol]
   Genes: WP_023014813.1

25. L-carnitine outward transport (H+ antiport)
   L-Carnitine [periplasm] + H+ [periplasm] <=> L-Carnitine [cytosol] + H+ [cytosol]

26. D-alanine transport in via proton symport (periplasm)
   D-Alanine [periplasm] + H+ [periplasm] => D-Alanine [cytosol] + H+ [cytosol]
   Genes: WP_061054615.1 or WP_061055189.1

27. D-arabinose transport via proton antiport (periplasm)
   H+ [periplasm] + D Arabinose [cytosol] => H+ [cytosol] + D Arabinose [periplasm]
   Genes: WP_061055242.1 or WP_061055259.1

28. D-serine transport in via proton symport (periplasm)
   H+ [periplasm] + D-Serine [periplasm] => H+ [cytosol] + D-Serine [cytosol]
   Genes: WP_061054615.1 or WP_061055189.1

29. Iron (III) transport via ABC system (GTP) (periplasm)
   GTP [cytosol] + H2O [cytosol] + Fe3+ [periplasm] => Fe3+ [cytosol] + GDP [cytosol] + H+ [cytosol] + Phosphate [cytosol]
   Genes: WP_061054762.1

30. Enterochelin transport2 via ABC system periplasm
   ATP [cytosol] + Enterochelin [cytosol] + H2O [cytosol] => ADP [cytosol] + H+ [cytosol] + Phosphate [cytosol] + Enterochelin [periplasm]

31. Fumarate transport via proton symport (3 H) (periplasm)
   Fumarate [periplasm] + 3 H+ [periplasm] => Fumarate [cytosol] + 3 H+ [cytosol]
   Genes: WP_061055148.1

32. Succinate:fumarate antiporter (periplasm)
   Succinate [cytosol] + Fumarate [periplasm] <=> Fumarate [cytosol] + Succinate [periplasm]
   Genes: WP_061055148.1

33. Succintate transport via proton symport (3 H) (periplasm)
   3 H+ [periplasm] + Succinate [periplasm] => 3 H+ [cytosol] + Succinate [cytosol]
   Genes: WP_061055148.1

34. Citrate transport via succinate antiport (periplasm)
   Succinate [cytosol] + Citrate [periplasm] => Citrate [cytosol] + Succinate [periplasm]
   Genes: WP_002481482.1

35. Sn-glycerol-3-phosphoglycerol transport via ABC system (periplasm)
   ATP [cytosol] + H2O [cytosol] + Glycerophosphoglycerol [periplasm] => ADP [cytosol] + Glycerophosphoglycerol [cytosol] + H+ [cytosol] + Phosphate [cytosol]

36. D-glucuronate transport via proton symport, reversible (periplasm)
   D-Glucuronate [periplasm] + H+ [periplasm] <=> D-Glucuronate [cytosol] + H+ [cytosol]
   Genes: WP_061054852.1

37. L-glutamate transport via proton symport, reversible (periplasm)
   L-Glutamate [periplasm] + H+ [periplasm] <=> L-Glutamate [cytosol] + H+ [cytosol]
   Genes: MUA87_RS05190

38. Glycine transport in via proton symport (periplasm)
   Glycine [periplasm] + H+ [periplasm] => Glycine [cytosol] + H+ [cytosol]
   Genes: WP_061054615.1 or WP_061055189.1

39. Glutathione export via ABC system (cytoplasm to periplasm)
   ATP [cytosol] + Reduced glutathione [cytosol] + H2O [cytosol] => ADP [cytosol] + H+ [cytosol] + Phosphate [cytosol] + Reduced glutathione [periplasm]
   Genes: WP_061055278.1 or (WP_061054869.1 and WP_061054870.1)

40. H2O transport via diffusion (periplasm)
   H2O [periplasm] <=> H2O [cytosol]
   Genes: none (spontaneous)

41. ICITt kt
   H+ [periplasm] + Isocitrate [periplasm] <=> H+ [cytosol] + Isocitrate [cytosol]
   Genes: WP_023014813.1

42. Manganese (Mn+2) transport in via proton symport (periplasm)
   H+ [periplasm] + Mn2+ [periplasm] => H+ [cytosol] + Mn2+ [cytosol]

43. Phosphatidate transport via ABC system (n-C12:0, periplasm)
   ATP [cytosol] + H2O [cytosol] + 1,2-didodecanoyl-sn-glycerol 3-phosphate [cytosol] => ADP [cytosol] + H+ [cytosol] + Phosphate [cytosol] + 1,2-didodecanoyl-sn-glycerol 3-phosphate [periplasm]
   Genes: WP_002481643.1 or WP_061054883.1

44. Phosphatidate transport via ABC system (n-C14:0, periplasm)
   ATP [cytosol] + H2O [cytosol] + 1,2-ditetradecanoyl-sn-glycerol 3-phosphate [cytosol] => ADP [cytosol] + H+ [cytosol] + Phosphate [cytosol] + 1,2-ditetradecanoyl-sn-glycerol 3-phosphate [periplasm]
   Genes: WP_002481643.1 or WP_061054883.1

45. Phosphatidate transport via ABC system (n-C16:0, periplasm)
   ATP [cytosol] + H2O [cytosol] + 1,2-dihexadecanoyl-sn-glycerol 3-phosphate [cytosol] => ADP [cytosol] + H+ [cytosol] + Phosphate [cytosol] + 1,2-dihexadecanoyl-sn-glycerol 3-phosphate [periplasm]
   Genes: WP_002481643.1 or WP_061054883.1

46. Phosphatidate transport via ABC system (n-C16:1, periplasm)
   ATP [cytosol] + H2O [cytosol] + 1,2-dihexadec-9-enoyl-sn-glycerol 3-phosphate [cytosol] => ADP [cytosol] + H+ [cytosol] + Phosphate [cytosol] + 1,2-dihexadec-9-enoyl-sn-glycerol 3-phosphate [periplasm]
   Genes: WP_002481643.1 or WP_061054883.1

47. Phosphatidate transport via ABC system (n-C18:0, periplasm)
   ATP [cytosol] + H2O [cytosol] + 1,2-dioctadecanoyl-sn-glycerol 3-phosphate [cytosol] => ADP [cytosol] + H+ [cytosol] + Phosphate [cytosol] + 1,2-dioctadecanoyl-sn-glycerol 3-phosphate [periplasm]
   Genes: WP_002481643.1 or WP_061054883.1

48. Phosphatidate transport via ABC system (n-C18:1, periplasm)
   ATP [cytosol] + H2O [cytosol] + 1,2-dioctadec-11-enoyl-sn-glycerol 3-phosphate [cytosol] => ADP [cytosol] + H+ [cytosol] + Phosphate [cytosol] + 1,2-dioctadec-11-enoyl-sn-glycerol 3-phosphate [periplasm]
   Genes: WP_002481643.1 or WP_061054883.1

49. Phosphatidylethanolamine transport via ABC system (n-C12:0, periplasm)
   ATP [cytosol] + H2O [cytosol] + Phosphatidylethanolamine (didodecanoyl, n-C12:0) [cytosol] => ADP [cytosol] + H+ [cytosol] + Phosphate [cytosol] + Phosphatidylethanolamine (didodecanoyl, n-C12:0) [periplasm]
   Genes: WP_002479810.1 or WP_002481643.1 or WP_061054883.1

50. Phosphatidylethanolamine transport via ABC system (n-C14:0, periplasm)
   ATP [cytosol] + H2O [cytosol] + Phosphatidylethanolamine (ditetradecanoyl, n-C14:0) [cytosol] => ADP [cytosol] + H+ [cytosol] + Phosphate [cytosol] + Phosphatidylethanolamine (ditetradecanoyl, n-C14:0) [periplasm]
   Genes: WP_002481643.1 or WP_061054883.1

51. Phosphatidylethanolamine transport via ABC system (n-C14:1, periplasm)
   ATP [cytosol] + H2O [cytosol] + Phosphatidylethanolamine (ditetradec-7-enoyl, n-C14:1) [cytosol] => ADP [cytosol] + H+ [cytosol] + Phosphate [cytosol] + Phosphatidylethanolamine (ditetradec-7-enoyl, n-C14:1) [periplasm]
   Genes: WP_002481643.1 or WP_061054883.1

52. Phosphatidylethanolamine transport via ABC system (n-C16:0, periplasm)
   ATP [cytosol] + H2O [cytosol] + Phosphatidylethanolamine (dihexadecanoyl, n-C16:0) [cytosol] => ADP [cytosol] + H+ [cytosol] + Phosphate [cytosol] + Phosphatidylethanolamine (dihexadecanoyl, n-C16:0) [periplasm]
   Genes: WP_002479810.1 or WP_002481643.1 or WP_061054883.1

53. Phosphatidylethanolamine transport via ABC system (n-C16:1, periplasm)
   ATP [cytosol] + H2O [cytosol] + Phosphatidylethanolamine (dihexadec-9enoyl, n-C16:1) [cytosol] => ADP [cytosol] + H+ [cytosol] + Phosphate [cytosol] + Phosphatidylethanolamine (dihexadec-9enoyl, n-C16:1) [periplasm]
   Genes: WP_002479810.1 or WP_002481643.1 or WP_061054883.1

54. Phosphatidylethanolamine transport via ABC system (n-C18:0, periplasm)
   ATP [cytosol] + H2O [cytosol] + Phosphatidylethanolamine (dioctadecanoyl, n-C18:0) [cytosol] => ADP [cytosol] + H+ [cytosol] + Phosphate [cytosol] + Phosphatidylethanolamine (dioctadecanoyl, n-C18:0) [periplasm]
   Genes: WP_002479810.1 or WP_002481643.1 or WP_061054883.1

55. Phosphatidylethanolamine transport via ABC system (n-C18:1, periplasm)
   ATP [cytosol] + H2O [cytosol] + Phosphatidylethanolamine (dioctadec-11-enoyl, n-C18:1) [cytosol] => ADP [cytosol] + H+ [cytosol] + Phosphate [cytosol] + Phosphatidylethanolamine (dioctadec-11-enoyl, n-C18:1) [periplasm]
   Genes: WP_002479810.1 or WP_002481643.1 or WP_061054883.1

56. Pantothenate sodium symporter (periplasm)
   Sodium [periplasm] + (R)-Pantothenate [periplasm] => Sodium [cytosol] + (R)-Pantothenate [cytosol]
   Genes: MUA87_RS00810

57. Putrescine transport via ABC system (periplasm), EC 3.6.3.31
   ATP [cytosol] + H2O [cytosol] + Putrescine [periplasm] => ADP [cytosol] + H+ [cytosol] + Phosphate [cytosol] + Putrescine [cytosol]
   Genes: MUA87_RS10935

58. Sucrose transport via PEP:Pyr  (periplasm)
   Phosphoenolpyruvate [cytosol] + Sucrose [periplasm] => Pyruvate [cytosol] + Sucrose 6-phosphate [cytosol]
   Genes: WP_002480848.1

59. D Tartrate facilitated transport periplasm
   D-tartrate [periplasm] <=> D-tartrate [cytosol]

60. D-tartrate transport via proton symport (3 H) (periplasm)
   3 H+ [periplasm] + D-tartrate [periplasm] => 3 H+ [cytosol] + D-tartrate [cytosol]
   Genes: WP_061055148.1

61. L-arabinose transport via proton symport (periplasm)
   L-Arabinose [periplasm] + H+ [periplasm] <=> L-Arabinose [cytosol] + H+ [cytosol]

62. L-arabinose transport via proton antiport (periplasm)
   L-Arabinose [cytosol] + H+ [periplasm] => H+ [cytosol] + L-Arabinose [periplasm]
   Genes: WP_061055259.1

63. Lysine/Cadaverine antiporter (periplasm)
   1,5-Diaminopentane [cytosol] + H+ [periplasm] + L-Lysine [periplasm] => H+ [cytosol] + L-Lysine [cytosol] + 1,5-Diaminopentane [periplasm]

64. L-lysine transport out via proton antiport (cytoplasm to periplasm)
   L-Lysine [cytosol] + H+ [periplasm] => H+ [cytosol] + L-Lysine [periplasm]
   Genes: WP_061055012.1

65. L-cysteine export via ABC system (cytoplasm to periplasm), EC 3.6.3.21
   ATP [cytosol] + L-Cysteine [cytosol] + H2O [cytosol] => ADP [cytosol] + H+ [cytosol] + Phosphate [cytosol] + L-Cysteine [periplasm]
   Genes: WP_061054869.1 and WP_061054870.1

66. L-cysteine uptake via ABC system (periplasm), EC 3.6.3.21
   ATP [cytosol] + H2O [cytosol] + L-Cysteine [periplasm] => ADP [cytosol] + L-Cysteine [cytosol] + H+ [cytosol] + Phosphate [cytosol]

67. Iron (II) transport via ABC system (GTP) (periplasm)
   GTP [cytosol] + H2O [cytosol] + Fe2+ [periplasm] => Fe2+ [cytosol] + GDP [cytosol] + H+ [cytosol] + Phosphate [cytosol]
   Genes: WP_061054762.1

68. Iron(II) transport out via antiport (periplasm)
   Fe2+ [cytosol] + H+ [periplasm] + Potassium [periplasm] => H+ [cytosol] + Potassium [cytosol] + Fe2+ [periplasm]

69. Lactose transport via proton aniport (periplasm)
   Lactose [cytosol] + H+ [periplasm] => H+ [cytosol] + Lactose [periplasm]
   Genes: WP_002481464.1 or WP_061055259.1

70. Lactose transport via proton symport (periplasm)
   H+ [periplasm] + Lactose [periplasm] <=> H+ [cytosol] + Lactose [cytosol]

71. Malate transport via proton symport (3 H) (periplasm)
   3 H+ [periplasm] + L-Malate [periplasm] => 3 H+ [cytosol] + L-Malate [cytosol]
   Genes: WP_061055148.1

72. L-malate transport out via proton antiport (periplasm)
   L-Malate [cytosol] + H+ [periplasm] => H+ [cytosol] + L-Malate [periplasm]

73. Melibiose transport in via symport (periplasm)
   H+ [periplasm] + Melibiose [periplasm] => H+ [cytosol] + Melibiose [cytosol]
   Genes: WP_061054594.1

74. Melibiose transport in via antiport (periplasm)
   Melibiose [cytosol] + H+ [periplasm] => H+ [cytosol] + Melibiose [periplasm]
   Genes: WP_061055259.1

Subsystem: Transport, Inner Membrane